One subsystem of AGORA2 Cronobacter sakazakii SP291, a genome-scale metabolic model of Cronobacter sakazakii SP291, version 2.01: 15 reactions and 17 genes.

reaction | equation | compartment | EC | gene rule | PMID
ATP phosphoribosyltransferase | ATP + 5-Phospho-alpha-D-ribose 1-diphosphate → Diphosphate + 1-(5-Phosphoribosyl)-ATP | cytosol | 2.4.2.17 | 956149.6.1122_1.peg | -
phosphoribosyl-ATP pyrophosphatase | H2O + 1-(5-Phosphoribosyl)-ATP → H+ + Diphosphate + 1-(5-Phosphoribosyl)-AMP | cytosol | 3.6.1.31 | 956149.6.1115_5_4.peg | -
phosphoribosyl-AMP cyclohydrolase | H2O + 1-(5-Phosphoribosyl)-AMP → 1-(5-Phosphoribosyl)-5-[(5-phosphoribosylamino)methylideneamino]imidazole-4-carboxamide | cytosol | 3.5.4.19 | 956149.6.1115_5_4.peg | -
1-(5-phosphoribosyl)-5-[(5-phosphoribosylamino)methylideneamino)imidazole-4-carboxamide isomerase | 1-(5-Phosphoribosyl)-5-[(5-phosphoribosylamino)methylideneamino]imidazole-4-carboxamide ⇌ 5-[(5-phospho-1-deoxyribulos-1-ylamino)methylideneamino]-1-(5-phosphoribosyl)imidazole-4-carboxamide | cytosol | 5.3.1.16 | 956149.6.1117_6.peg | -
Imidazole-glycerol-3-phosphate synthase | L-glutamine + 5-[(5-phospho-1-deoxyribulos-1-ylamino)methylideneamino]-1-(5-phosphoribosyl)imidazole-4-carboxamide → 5-Amino-1-(5-Phospho-D-ribosyl)imidazole-4-carboxamide + D-erythro-1-(Imidazol-4-yl)glycerol 3-phosphate + L-glutamate + H+ | cytosol | 2.4.2.- | 956149.6.1118_7.peg | -
imidazoleglycerol-phosphate dehydratase | D-erythro-1-(Imidazol-4-yl)glycerol 3-phosphate → H2O + 3-(Imidazol-4-yl)-2-oxopropyl phosphate | cytosol | 4.2.1.19 | 956149.6.1119_11_8.peg | -
Histidinol-phosphate aminotransferase (EC 2.6.1.9) | 2-Oxoglutarate + L-Histidinol phosphate ⇌ L-glutamate + 3-(Imidazol-4-yl)-2-oxopropyl phosphate | cytosol | 2.6.1.9 | 956149.6.1120_9.peg | -
formimidoylglutamase | N-Formimidoyl-L-glutamate + H2O + H+ → Formamide + L-glutamate | cytosol | 3.5.3.8 | CSSP291_RS16945 | -
histidinol-phosphatase | H2O + L-Histidinol phosphate → L-Histidinol + phosphate | cytosol | 3.1.3.15 | 956149.6.1119_11_8.peg | -
histidinol dehydrogenase | H2O + L-Histidinol + 2 NAD+ → 3 H+ + L-histidine + 2 NADH | cytosol | 1.1.1.23 | 956149.6.1121_15.peg | -
Histidine Decarboxylase | H+ + L-histidine → CO2 + Histamine | cytosol | 4.1.1.22, 4.1.1.28 | CSSP291_RS17630 or WP_004385717.1 | -
L-histidinol:NAD+ oxidoreductase | L-Histidinol + NAD+ ⇌ H+ + L-Histidinal + NADH | cytosol | - | (CSSP291_RS05705 or WP_015386524.1) or (CSSP291_RS05705 or WP_015386524.1) | -
L-histidinal:NAD+ oxidoreductase | H2O + L-Histidinal + NAD+ → 2 H+ + L-histidine + NADH | cytosol | - | (CSSP291_RS05705 or WP_015386524.1) or (WP_015386524.1 or CSSP291_RS05705) | -
Imidazole Acetaldeyde Dehydrogenase | H2O + imidazole-4-acetaldehyde + NAD+ → 2 H+ + imidazol-4-ylacetate + NADH | cytosol | 1.2.1.3 | CSSP291_RS08120 or WP_004388359.1 or WP_007850080.1 or gapA [WP_004386625.1] | -
N-Formyl-L-aspartate amidohydrolase | H2O + N-Formyl-L-aspartate ⇌ L-aspartate + Formate | cytosol | - | CSSP291_RS10180 | -

Subsystem: Histidine metabolism